Fatty acid biosynthesis in Alicyclobacillus acidocaldarius subsp. acidocaldarius DSM 446
Subsystem of KBase model GCF_000024285.1, a genome-scale metabolic model of Alicyclobacillus acidocaldarius subsp. acidocaldarius DSM 446. It holds 35 reactions and 28 genes.
The model file names no subsystems; reactions are grouped by the subsystem or pathway that their identifiers have in BiGG, VMH, KEGG or MetaCyc, so a group may be only a fragment of its pathway.

- NADPH + 2 H+ + But-2-enoyl-[acyl-carrier protein] -> NADP + Butyryl-ACP in the cytosol. Butyryl-[acyl-carrier protein]:malonyl-CoA C-acyltransferase(decarboxylating, oxoacyl- and enoyl-reducing and thioester-hydrolysing) (EC 1.3.1.10), encoded by AACI_RS11920 and AACI_RS11860.
- Butyryl-ACP + Malonyl-acyl-carrierprotein- -> CO2 + 3-Oxohexanoyl-[acp] + ACP in the cytosol. butyryl-[acyl-carrier protein]:malonyl-[acyl-carrier-protein] C-acyltransferase (decarboxylating) (EC 2.3.1.179, 2.3.1.180, 2.3.1.41), encoded by AACI_RS11925 and AACI_RS00140 and AACI_RS06670.
- NADP + D-3-Hydroxyhexanoyl-[acp] <-> NADPH + 3-Oxohexanoyl-[acp] in the cytosol. (3R)-3-Hydroxyhexanoyl-[acyl-carrier-protein]:NADP+ oxidoreductase (EC 1.1.1.100, 2.3.1.85, 2.3.1.86), encoded by AACI_RS06660 and AACI_RS00750 and AACI_RS00800 and AACI_RS10800 and AACI_RS06275 and AACI_RS00320 and AACI_RS01110 and AACI_RS00805 and AACI_RS10205.
- CoA + H+ + hexadecanoyl-acp <-> Palmitoyl-CoA + ACP in the cytosol. [Acyl-carrier-protein] acetyltransferase, encoded by AACI_RS06655.
- H+ + Malonyl-CoA + ACP <-> CoA + Malonyl-acyl-carrierprotein- in the cytosol. Malonyl-CoA:[acyl-carrier-protein] S-malonyltransferase (EC 2.3.1.39, 2.3.1.85, 2.3.1.86), encoded by AACI_RS06655.
- H+ + Hexanoyl-ACP + Malonyl-acyl-carrierprotein- -> CO2 + 3-oxooctanoyl-acp + ACP in the cytosol. hexanoyl-[acyl-carrier protein]:malonyl-[acyl-carrier-protein] C-acyltransferase (decarboxylating) (EC 2.3.1.179, 2.3.1.180, 2.3.1.41), encoded by AACI_RS11925 and AACI_RS00140 and AACI_RS06670.
- NADP + (R)-3-Hydroxyoctanoyl-[acyl-carrier protein] <-> NADPH + H+ + 3-oxooctanoyl-acp in the cytosol. (3R)-3-Hydroxyoctanoyl-[acyl-carrier-protein]:NADP+ oxidoreductase (EC 1.1.1.100, 2.3.1.85, 2.3.1.86), encoded by AACI_RS06660 and AACI_RS00750 and AACI_RS00800 and AACI_RS10800 and AACI_RS06275 and AACI_RS00320 and AACI_RS01110 and AACI_RS00805 and AACI_RS10205.
- Acetyl-CoA + ACP <-> CoA + Acetyl-ACP in the cytosol. acetyl-CoA:[acyl-carrier-protein] S-acetyltransferase (EC 2.3.1.179, 2.3.1.180, 2.3.1.38), encoded by AACI_RS11925 and AACI_RS00140 and AACI_RS06670.
- Malonyl-acyl-carrierprotein- + Acetyl-ACP -> CO2 + Acetoacetyl-ACP + ACP in the cytosol. Acyl-[acyl-carrier-protein]:malonyl-[acyl-carrier-protein] C-acyltransferase (decarboxylating) (EC 2.3.1.179, 2.3.1.180, 2.3.1.41), encoded by AACI_RS11925 and AACI_RS00140 and AACI_RS06670.
- NADP + (R)-3-Hydroxybutanoyl-[acyl-carrier protein] <-> NADPH + Acetoacetyl-ACP in the cytosol. (3R)-3-Hydroxybutanoyl-[acyl-carrier protein]:NADP+ oxidoreductase (EC 1.1.1.100, 2.3.1.85, 2.3.1.86), encoded by AACI_RS06660 and AACI_RS00750 and AACI_RS00800 and AACI_RS10800 and AACI_RS06275 and AACI_RS00320 and AACI_RS01110 and AACI_RS00805 and AACI_RS10205.
- Decanoyl-ACP + Malonyl-acyl-carrierprotein- -> CO2 + 3-oxododecanoyl-acp + ACP in the cytosol. Decanoyl-[acyl-carrier protein]:malonyl-[acyl-carrier-protein] C-acyltransferase (decarboxylating) (EC 2.3.1.179, 2.3.1.180, 2.3.1.41), encoded by AACI_RS11925 and AACI_RS00140 and AACI_RS06670.
- NADP + D-3-Hydroxydodecanoyl-[acp] <-> NADPH + 3-oxododecanoyl-acp in the cytosol. (3R)-3-Hydroxydodecanoyl-[acyl-carrier-protein]:NADP+ oxidoreductase (EC 1.1.1.100, 2.3.1.85, 2.3.1.86), encoded by AACI_RS06660 and AACI_RS00750 and AACI_RS00800 and AACI_RS10800 and AACI_RS06275 and AACI_RS00320 and AACI_RS01110 and AACI_RS00805 and AACI_RS10205.
- Dodecanoyl-ACP + Malonyl-acyl-carrierprotein- -> CO2 + 3-oxotetradecanoyl-acp + ACP in the cytosol. dodecanoyl-[acyl-carrier-protein]:malonyl-[acyl-carrier-protein] C-acyltransferase (decarboxylating) (EC 2.3.1.179, 2.3.1.180, 2.3.1.41), encoded by AACI_RS11925 and AACI_RS00140 and AACI_RS06670.
- NADP + HMA <-> NADPH + 3-oxotetradecanoyl-acp in the cytosol. (3R)-3-Hydroxytetradecanoyl-[acyl-carrier-protein]:NADP+ oxidoreductase (EC 1.1.1.100, 2.3.1.85, 2.3.1.86), encoded by AACI_RS06660 and AACI_RS00750 and AACI_RS00800 and AACI_RS10800 and AACI_RS06275 and AACI_RS00320 and AACI_RS01110 and AACI_RS00805 and AACI_RS10205.
- Myristoyl-ACP + Malonyl-acyl-carrierprotein- -> CO2 + 3-oxohexadecanoyl-acp + ACP in the cytosol. Tetradecanoyl-[acyl-carrier protein]:malonyl-[acyl-carrier-protein] C-acyltransferase (decarboxylating) (EC 2.3.1.179, 2.3.1.180, 2.3.1.41), encoded by AACI_RS11925 and AACI_RS00140 and AACI_RS06670.
- NADP + R-3-hydroxypalmitoyl-acyl-carrierprotein- <-> NADPH + 3-oxohexadecanoyl-acp in the cytosol. (3R)-3-Hydroxypalmitoyl-[acyl-carrier-protein]:NADP+ oxidoreductase (EC 1.1.1.100, 2.3.1.85, 2.3.1.86), encoded by AACI_RS06660 and AACI_RS00750 and AACI_RS00800 and AACI_RS10800 and AACI_RS06275 and AACI_RS00320 and AACI_RS01110 and AACI_RS00805 and AACI_RS10205.
- Octanoyl-ACP + Malonyl-acyl-carrierprotein- -> CO2 + 3-oxodecanoyl-acp + ACP in the cytosol. Octanoyl-[acyl-carrier protein]:malonyl-[acyl-carrier-protein] C-acyltransferase (decarboxylating) (EC 2.3.1.179, 2.3.1.180, 2.3.1.41), encoded by AACI_RS11925 and AACI_RS00140 and AACI_RS06670.
- NADP + (R)-3-Hydroxydecanoyl-[acyl-carrier protein] <-> NADPH + H+ + 3-oxodecanoyl-acp in the cytosol. (3R)-3-Hydroxydecanoyl-[acyl-carrier-protein]:NADP+ oxidoreductase (EC 1.1.1.100, 2.3.1.85, 2.3.1.86), encoded by AACI_RS06660 and AACI_RS00750 and AACI_RS00800 and AACI_RS10800 and AACI_RS06275 and AACI_RS00320 and AACI_RS01110 and AACI_RS00805 and AACI_RS10205.
- ATP + H2CO3 + Holo-[carboxylase] <-> ADP + Phosphate + H+ + Carboxybiotin-carboxyl-carrier protein in the cytosol. biotin-carboxyl-carrier-protein:carbon-dioxide ligase (ADP-forming) (EC 6.3.4.14), encoded by AACI_RS08790 and AACI_RS08795 and AACI_RS08135.
- NADH + 2 H+ + (2E)-Dodecenoyl-[acp] -> NAD + Dodecanoyl-ACP in the cytosol. Dodecanoyl-[acyl-carrier protein]:malonyl-CoA C-acyltransferase(decarboxylating, oxoacyl- and enoyl-reducing) (EC 1.3.1.9, 2.3.1.86), encoded by AACI_RS04890.
- NADPH + 2 H+ + (2E)-Tetradecenoyl-[acp] -> NADP + Myristoyl-ACP in the cytosol. Tetradecanoyl-[acyl-carrier protein]:malonyl-CoA C-acyltransferase(decarboxylating, oxoacyl- and enoyl-reducing and thioester-hydrolysing) (EC 1.3.1.10, 2.3.1.85), encoded by AACI_RS11920 and AACI_RS11860.
- NADH + 2 H+ + (2E)-Decenoyl-[acp] -> NAD + Decanoyl-ACP in the cytosol. Decanoyl-[acyl-carrier protein]:malonyl-CoA C-acyltransferase(decarboxylating, oxoacyl- and enoyl-reducing) (EC 1.3.1.9, 2.3.1.86), encoded by AACI_RS04890.
- NADPH + 2 H+ + (2E)-Decenoyl-[acp] -> NADP + Decanoyl-ACP in the cytosol. Decanoyl-[acyl-carrier protein]:malonyl-CoA C-acyltransferase(decarboxylating, oxoacyl- and enoyl-reducing and thioester-hydrolysing) (EC 1.3.1.10, 2.3.1.85), encoded by AACI_RS11920 and AACI_RS11860.
- NADH + 2 H+ + But-2-enoyl-[acyl-carrier protein] -> NAD + Butyryl-ACP in the cytosol. Butyryl-[acyl-carrier protein]:malonyl-CoA C-acyltransferase(decarboxylating, oxoacyl- and enoyl-reducing) (EC 1.3.1.9, 2.3.1.86), encoded by AACI_RS04890.
- NADH + H+ + (2E)-Octadecenoyl-[acp] <-> NAD + Stearoyl-[acyl-carrier protein] in the cytosol. rxn07579 (EC 1.3.1.-, 1.3.1.9), encoded by AACI_RS04890.
- ATP + CoA + hexadecenoate -> PPi + AMP + Hexadecenoyl-CoA in the cytosol. fatty-acid--CoA ligase (hexadecenoate), peroxisomal, encoded by AACI_RS00730 and AACI_RS11870 and AACI_RS01550 and AACI_RS03655 and AACI_RS04515 and AACI_RS10055 and AACI_RS07860 and AACI_RS00815 and AACI_RS12110.
- NADPH + H+ + (2E)-Hexenoyl-[acp] -> NADP + Hexanoyl-ACP in the cytosol. Hexanoyl-[acyl-carrier protein]:oxoacyl- and enoyl-reducing and thioester-hydrolysing) (EC 1.3.1.10, 1.3.1.39, 2.3.1.85), encoded by AACI_RS11920 and AACI_RS11860.
- NADH + H+ + (2E)-Octenoyl-[acp] -> NAD + Octanoyl-ACP in the cytosol. Octanoyl-[acyl-carrier protein]:malonyl-CoA C-acyltransferase(decarboxylating, oxoacyl- and enoyl-reducing) (EC 1.3.1.9, 2.3.1.86), encoded by AACI_RS04890.
- ATP + CoA + Palmitate -> PPi + AMP + H+ + Palmitoyl-CoA in the cytosol. Palmitate:CoA ligase (AMP-forming) (EC 6.2.1.3), encoded by AACI_RS00730 and AACI_RS11870 and AACI_RS01550 and AACI_RS03655 and AACI_RS04515 and AACI_RS10055 and AACI_RS07860 and AACI_RS00815 and AACI_RS12110.
- NADPH + H+ + (2E)-Hexadecenoyl-[acp] -> NADP + hexadecanoyl-acp in the cytosol. Hexadecanoyl-[acyl-carrier protein:malonyl-CoA C-acyltransferase(decarboxylating, oxoacyl- and enoyl-reducing and thioester-hydrolysing) (EC 1.3.1.10, 2.3.1.85), encoded by AACI_RS11920 and AACI_RS11860.
- NADPH + 2 H+ + (2E)-Dodecenoyl-[acp] -> NADP + Dodecanoyl-ACP in the cytosol. Dodecanoyl-[acyl-carrier protein]: malonyl-CoA C-acyltransferase(decarboxylating, oxoacyl- and enoyl-reducing and thioester-hydrolysing) (EC 1.3.1.10, 1.3.1.39, 2.3.1.85), encoded by AACI_RS11920 and AACI_RS11860.
- NADH + H+ + (2E)-Hexadecenoyl-[acp] -> NAD + hexadecanoyl-acp in the cytosol. Hexadecanoyl-[acyl-carrier protein]:malonyl-CoA C-acyltransferase(decarboxylating, oxoacyl- and enoyl-reducing) (EC 1.3.1.9, 2.3.1.86), encoded by AACI_RS04890.
- NADH + 2 H+ + (2E)-Tetradecenoyl-[acp] -> NAD + Myristoyl-ACP in the cytosol. Tetradecanoyl-[acyl-carrier protein]:malonyl-CoA C-acyltransferase(decarboxylating, oxoacyl- and enoyl-reducing) (EC 1.3.1.9, 2.3.1.86), encoded by AACI_RS04890.
- NADPH + H+ + (2E)-Octenoyl-[acp] -> NADP + Octanoyl-ACP in the cytosol. Octanoyl-[acyl-carrier protein]:malonyl-CoA C-acyltransferase(decarboxylating, oxoacyl- and enoyl-reducing and thioester-hydrolysing) (EC 1.3.1.10, 1.3.1.39, 2.3.1.85), encoded by AACI_RS11920 and AACI_RS11860.
- NADH + H+ + (2E)-Hexenoyl-[acp] -> NAD + Hexanoyl-ACP in the cytosol. Hexanoyl-[acyl-carrier protein]:malonyl-CoA C-acyltransferase(decarboxylating, oxoacyl- and enoyl-reducing) (EC 1.3.1.9, 2.3.1.86), encoded by AACI_RS04890.

Genes: AACI_RS11920, AACI_RS11860, AACI_RS11925, AACI_RS00140, AACI_RS06670, AACI_RS08790, AACI_RS08795, AACI_RS08135, AACI_RS04890, AACI_RS06655, AACI_RS06660, AACI_RS00750, AACI_RS00800, AACI_RS10800, AACI_RS06275, AACI_RS00320, AACI_RS01110, AACI_RS00805, AACI_RS10205, AACI_RS00730, AACI_RS11870, AACI_RS01550, AACI_RS03655, AACI_RS04515, AACI_RS10055, AACI_RS07860, AACI_RS00815, AACI_RS12110